pyrimidine conversions in an organism or community that the file does not name
Subsystem of AB141P03Balanced (celawson87/reverseEcology), a genome-scale metabolic model of an organism or community that the file does not name. It holds 4 reactions and 3 genes.

1. UTP:ammonia ligase(ADP-forming) (rxn00410), EC 6.3.4.2
   ATP + NH3 + UTP <-> 2 H+ + Phosphate + ADP + CTP  (cytoplasm)
   Genes: kb|g.236179.CDS.204

2. ATP:dTMP phosphotransferase (rxn01513), EC 2.7.4.12, 2.7.4.9
   ATP + dTMP <-> ADP + dTDP  (cytoplasm)
   Genes: kb|g.236179.CDS.477

3. UTP:ammonia ligase(ADP-forming) (rxn00412), EC 6.3.4.2
   H2O + ATP + L-Glutamine + UTP -> 2 H+ + Phosphate + ADP + L-Glutamate + CTP  (cytoplasm)
   Genes: kb|g.236179.CDS.204

4. deoxyuridine:orthophosphate 2-deoxy-D-ribosyltransferase (rxn01799), EC 2.4.2.1, 2.4.2.4, 2.4.2.23, 2.4.2.2
   H+ + Phosphate + Deoxyuridine <-> deoxyribose-1-phosphate + Uracil  (cytoplasm)
   Genes: kb|g.236179.CDS.453

Genes: kb|g.236179.CDS.204, kb|g.236179.CDS.477, kb|g.236179.CDS.453